One subsystem of The Consensus Genome-Scale Metabolic Model of Yeast (hongzhonglu/digital_cell_course), a genome-scale metabolic model of Saccharomyces cerevisiae S288C: 5 reactions and 1 gene.

- H+ + L-arabinose + NADPH → L-arabinitol + NADP(+) in the cytoplasm. arabinose reductase (EC 1.1.1.-, 1.1.1.21), encoded by GRE3 [YHR104W].
- L-arabinitol + NAD → H+ + NADH + L-xylulose in the cytoplasm. L-arabinitol:NAD+ 4-oxidoreductase (L-xylulose-forming) (EC 1.1.1.12), no gene assigned. added after the Biolog update (PR #149); rhea:16381;D-arabinose_C Source | MetaNetX ID curated (PR #220)
- H+ + NADPH + L-xylulose ⇌ NADP(+) + xylitol in the cytoplasm. Xylitol:NADP+ 4-oxidoreductase (L-xylulose-forming) (EC 1.1.1.10), no gene assigned. added after the Biolog update (PR #149); rhea:17025;D-arabinose_C Source
- D-xylose + H+ + NADPH → NADP(+) + xylitol in the cytoplasm. xylose reductase (EC 1.1.1.-, 1.1.1.21), encoded by GRE3 [YHR104W].
- NAD + D-arabinitol → D-xylulose + H+ + NADH in the cytoplasm. D-arabinitol:NAT 4-oxidoreductase (EC 1.1.1.11), no gene assigned. added after the Biolog update (PR #149); rhea:17921;D-arabinose_C Source

Subsystem: Pentose and glucuronate interconversions